workspaceTestingODEs20thAug (franciscozorrilla/Chalmers-iGEM2018): Pantothenate and CoA biosynthesis
Organism: an organism or community that the file does not name
18 reactions.

1. HMR_4715, EC 2.7.1.33, 2.7.1.34
   ATP + pantetheine ⇌ ADP + phosphopantetheine  (mitochondria)

2. HMR_4733, EC 4.1.1.36
   (R)-4-phosphopantothenoyl-cysteine ⇌ CO2 + phosphopantetheine  (mitochondria)

3. HMR_4734, EC 2.7.7.3
   ATP + phosphopantetheine ⇌ dephospho-CoA + PPi  (mitochondria)

4. HMR_4058, EC 2.7.1.24
   ATP + dephospho-CoA ⇌ ADP + CoA  (mitochondria)

5. HMR_4731, EC 2.7.1.33
   (R)-4-phosphopantothenoyl-cysteine + ADP ⇌ ATP + N-pantothenoylcysteine  (mitochondria)

6. HMR_7731, EC 3.1.3.2
   CoA + H2O ⇌ dephospho-CoA + Pi  (lysosome)

7. HMR_3871, EC 2.7.1.24
   ATP + dephospho-CoA ⇌ ADP + CoA  (cytosol)

8. HMR_4498, EC 3.1.4.14
   [ACP] + H2O ⇌ apo-[ACP] + phosphopantetheine  (cytosol)

9. HMR_4500, EC 2.7.8.-
   apo-[ACP] + CoA ⇌ [ACP] + PAP  (cytosol)

10. HMR_4714, EC 2.7.1.33, 2.7.1.34
   ATP + pantetheine ⇌ ADP + phosphopantetheine  (cytosol)

11. HMR_4725, EC 4.1.1.36
   (R)-4-phosphopantothenoyl-cysteine ⇌ CO2 + phosphopantetheine  (cytosol)

12. HMR_4727, EC 2.7.7.3
   ATP + phosphopantetheine ⇌ dephospho-CoA + PPi  (cytosol)

13. HMR_4732, EC 3.6.1.9
   dephospho-CoA + H2O ⇌ AMP + phosphopantetheine  (cytosol)

14. HMR_4716, EC 4.1.1.30
   N-pantothenoylcysteine ⇌ CO2 + pantetheine  (cytosol)

15. HMR_4717, EC 3.5.1.92
   H2O + pantetheine ⇌ cysteamine + pantothenate  (cytosol)

16. HMR_4718, EC 2.7.1.33
   ATP + pantothenate ⇌ ADP + D-4-phosphopantothenate  (cytosol)

17. HMR_4723, EC 6.3.2.5
   CTP + cysteine + D-4-phosphopantothenate ⇌ (R)-4-phosphopantothenoyl-cysteine + CMP + PPi  (cytosol)

18. HMR_4730, EC 2.7.1.33
   (R)-4-phosphopantothenoyl-cysteine + ADP ⇌ ATP + N-pantothenoylcysteine  (cytosol)